AGORA2 Escherichia coli PA25: Reactions with no subsystem
Organism: Escherichia coli PA25
36 reactions and 14 genes.

1. ATP synthase (four protons for one ATP), periplasmatic (ATPS4pp)
   ADP [cytosol] + 4 proton [periplasm] + hydrogenphosphate [cytosol] -> ATP [cytosol] + Water [cytosol] + 3 proton [cytosol]

2. cytochrome oxidase bd (ubiquinol-8: 2 protons), periplasmatic (CYTBDpp)
   2 proton [cytosol] + 0.5 O2 [cytosol] + Ubiquinol-8 [cytosol] -> Water [cytosol] + 2 proton [periplasm] + Ubiquinone-8 [cytosol]

3. formate dehydrogenase (quinone-8: 2 protons), periplasmatic (FDH2pp)
   Formate [cytosol] + 3 proton [cytosol] + Ubiquinone-8 [cytosol] -> Carbon dioxide [cytosol] + 2 proton [periplasm] + Ubiquinol-8 [cytosol]

4. FMNH2-dependent monooxygenase (FDMO), EC 1.14.14.5
   Reduced FMN + Isethionic acid + O2 -> FMN + glycolaldehyde + Water + proton + Sulfite  (cytosol)
   Genes: ECPA25_RS20940

5. FMNH2-dependent monooxygenase (methanesulfonate) (FDMO2), EC 1.14.14.34, 1.14.14.5, 1.14.14.
   Reduced FMN + methanesulfonate + O2 -> formaldehyde + FMN + Water + proton + Sulfite  (cytosol)
   Genes: ECPA25_RS20940

6. FMNH2-dependent monooxygenase (ethanesulfonate) (FDMO3)
   ethanesulfonate + Reduced FMN + O2 -> Acetaldehyde + FMN + Water + proton + Sulfite  (cytosol)
   Genes: ECPA25_RS20940

7. FMNH2-dependent monooxygenase (butanesulfonate) (FDMO4), EC 1.14.14.5
   butanesulfonate + Reduced FMN + O2 -> Butanal + FMN + Water + proton + Sulfite  (cytosol)
   Genes: ECPA25_RS20940

8. FMN-dependent monooxygenase (hexanesulfonate) (FDMO5)
   Reduced FMN + hexanesulfonate + O2 -> FMN + Water + proton + hexanal + Sulfite  (cytosol)
   Genes: ECPA25_RS20940

9. FMNH2-dependent monooxygenase (sulfoacetate) (FDMO6)
   Reduced FMN + O2 + sulfoacetate -> FMN + glyoxylate + Water + proton + Sulfite  (cytosol)
   Genes: ECPA25_RS20940

10. frdo (FRDO), EC 1.18.1.2
   Reduced ferredoxin + Nicotinamide adenine dinucleotide phosphate -> Oxidized ferredoxin + proton + Nicotinamide adenine dinucleotide phosphate - reduced  (cytosol)
   Genes: ECPA25_RS03355

11. hydrogen:ferredoxin oxidoreductase (HYD4), EC 1.12.7.2
   Reduced ferredoxin -> Oxidized ferredoxin + Hydrogen  (cytosol)

12. hydrogenase (ubiquinone-8: 2 protons), periplasmatic (HYD1pp)
   Hydrogen [cytosol] + 2 proton [cytosol] + Ubiquinone-8 [cytosol] -> 2 proton [periplasm] + Ubiquinol-8 [cytosol]

13. Hydrogenase (menaquinone8: 2 protons), periplasmatic (HYD2pp)
   Hydrogen [cytosol] + 2 proton [cytosol] + Menaquinone 8 [cytosol] -> 2 proton [periplasm] + Menaquinol 8 [cytosol]

14. Cytochrome oxidase, proton pump (Menaquinol), periplasmatic (CYOmqpp)
   4 proton [cytosol] + Menaquinol 8 [cytosol] + 0.5 O2 [cytosol] -> Water [cytosol] + 4 proton [periplasm] + Menaquinone 8 [cytosol]

15. NADH dehydrogenase (menaquinone-8 & 0 protons) (NADH10), EC 1.6.5.3
   proton + Menaquinone 8 + Nicotinamide adenine dinucleotide - reduced -> Menaquinol 8 + Nicotinamide adenine dinucleotide  (cytosol)
   Genes: ECPA25_RS19180

16. cytochrome oxidase bd (menaquinol-8: 2 protons), periplasmatic (CYTBD2pp)
   2 proton [cytosol] + Menaquinol 8 [cytosol] + 0.5 O2 [cytosol] -> Water [cytosol] + 2 proton [periplasm] + Menaquinone 8 [cytosol]

17. bio1
   0.0079397 10-Formyltetrahydrofolate + 0.0079397 2-Demethylmenaquinone 8 + 0.0079397 5-Methyltetrahydrofolate + 0.0079397 acyl carrier protein + 0.0018061 Peptidoglycan polymer (n subunits) + 0.0079397 Adenosylcobalamin + 0.26756 L-alanine + 0.0079397 S-Adenosyl-L-methionine + 0.1934 L-arginine + 0.14833 L-asparagine + 0.14833 L-aspartate + 41.2914 ATP + 0.0079397 calcium(2+) + 0.0079397 Chloride + 0.0085871 cardiolipin (tetraoctadecanoyl, n-C18:0) + 0.0085871 cardiolipin (14-methyl-hexadecanoyl, anteiso-C17) + 0.0085871 cardiolipin (15-methyl-hexadecanoyl, iso-C17) + 0.0079397 Coenzyme A + 0.0079397 Co2+ + 0.025039 core oligosaccharide lipid A + 0.026124 CTP + 0.0079397 Cu2+ + 0.056954 L-cysteine + 0.013356 dATP + 0.013517 dCTP + 0.013517 dGTP + DNA replication + 0.013356 dTTP + 0.0079397 Flavin adenine dinucleotide oxidized + 0.0079397 Fe2+ + 0.0079397 Fe3+ + 0.261 L-glutamine + 0.261 L-glutamate + 0.40933 Glycine + 0.0079397 Reduced glutathione + 0.042403 GTP + 41.257 proton + 0.081948 L-histidine + 0.27043 L-isoleucine + 0.0079397 potassium + 0.02504 KDO(2)-lipid IV(A) with laurate + 0.34746 L-leucine + 0.3237 L-lysine + 0.1135 L-methionine + 0.0079397 magnesium + 0.0079397 Mn2+ + 0.0079397 Menaquinone 8 + 0.0079397 Nicotinamide adenine dinucleotide + 0.0079397 Nicotinamide adenine dinucleotide phosphate + 0.0085871 phosphatidylethanolamine (dioctadecanoyl, n-C18:0) + 0.0085871 Phosphatidylethanolamine (14-methyl-hexadecanoyl, anteiso-C17) + 0.0085871 Phosphatidylethanolamine (15-methyl-hexadecanoyl, iso-C17) + 0.0085871 Phosphatidylglycerol (dioctadecanoyl, n-C18:0) + 0.0085871 Phosphatidylglycerol (14-methyl-hexadecanoyl, anteiso-C17) + 0.0085871 Phosphatidylglycerol (15-methyl-hexadecanoyl, iso-C17) + 0.17619 L-phenylalanine + 0.0079397 Protoheme + 0.16103 L-proline + Protein biosynthesis + 0.0079397 Putrescine + 0.0079397 Pyridoxal 5-phosphate + 0.0079397 Ubiquinone-8 + 0.0079397 Riboflavin + RNA transcription + 0.21675 L-serine + 0.0079397 Siroheme + 0.0079397 sulfate + 0.0079397 Spermidine + 0.0079397 5,6,7,8-Tetrahydrofolate + 0.0079397 Thiamine diphosphate + 0.18684 L-threonine + 0.054496 L-tryptophan + 0.11104 L-tyrosine + 0.0018061 Undecaprenyl diphosphate + 0.028225 UTP + 0.30772 L-valine + 0.0079397 Zinc -> 0.0072242 Peptidoglycan polymer (n-1 subunits) + 41.257 ADP + 0.0079397 apoprotein + Produced biomass + 0.0079397 Cobinamide + 0.0079397 5,6-Dimethylbenzimidazole + 45.354 Water + 41.2491 hydrogenphosphate + 0.18489 Diphosphate  (cytosol)

18. Dimethyl sulfoxide reductase (Menaquinol 8) (DMSOR1), EC 1.8.5.3
   Dimethyl sulfoxide + Menaquinol 8 -> Dimethyl sulfide + Water + Menaquinone 8  (cytosol)
   Genes: (ECPA25_RS10410 or ECPA25_RS21125) and (ECPA25_RS10400 or ECPA25_RS21135) and (ECPA25_RS21130 or ECPA25_RS10405)

19. Dimethyl sulfoxide reductase (Menaquinol), periplasmatic (DMSORmqpp)
   Dimethyl sulfoxide [periplasm] + Menaquinol 8 [cytosol] -> Dimethyl sulfide [periplasm] + Water [periplasm] + Menaquinone 8 [cytosol]

20. Ammonia-forming cytochrome c nitrite reductase, periplasmic (Menaquinol), periplasmatic (NO2rPmqpp)
   2 proton [periplasm] + 3 Menaquinol 8 [cytosol] + Nitrite [periplasm] -> 2 Water [periplasm] + 3 Menaquinone 8 [cytosol] + Ammonium [periplasm]

21. Nitrate reductase (Menaquinol-8), periplasmatic (NO3R2pp)
   2 proton [cytosol] + Menaquinol 8 [cytosol] + Nitrate [cytosol] -> Water [cytosol] + 2 proton [periplasm] + Menaquinone 8 [cytosol] + Nitrite [cytosol]

22. Cytochrome c nitrite reductase (NTRIR5), EC 1.7.2.2
   6 Ferricytochrome c + 2 Water + Ammonium <-> 6 Ferrocytochrome C + 8 proton + Nitrite  (cytosol)
   Genes: ECPA25_RS02535

23. Respiratory nitrate reductase, periplasmic (Menaquinol), periplasmatic (NO3rPmqpp)
   Menaquinol 8 [cytosol] + Nitrate [periplasm] -> Water [periplasm] + Menaquinone 8 [cytosol] + Nitrite [periplasm]

24. Ammonia-forming cytochrome c nitrite reductase, periplasmic (Ubiquinol), periplasmatic (NO2rPuqpp)
   2 proton [periplasm] + Nitrite [periplasm] + 3 Ubiquinol-8 [cytosol] -> 2 Water [periplasm] + Ammonium [periplasm] + 3 Ubiquinone-8 [cytosol]

25. Trimethylamine N-oxide reductase (menaquinol 8) (TMAOR1), EC 1.6.6.9
   proton + Menaquinol 8 + Trimethylamine N-oxide -> Water + Menaquinone 8 + trimethylamine  (cytosol)
   Genes: (ECPA25_RS21135 or ECPA25_RS10400) and (ECPA25_RS10410 or ECPA25_RS21125) and (ECPA25_RS10405 or ECPA25_RS21130)

26. Trimethylamine N-oxide reductase menaquinol 8 (extracellular) irreversible, periplasmatic (TMAOR1epp)
   proton [periplasm] + Menaquinol 8 [cytosol] + Trimethylamine N-oxide [periplasm] -> Water [periplasm] + Menaquinone 8 [cytosol] + trimethylamine [periplasm]

27. Trimethylamine N-oxide reductase demethylmenaquinol 8 (extracellular), periplasmatic (TMAOR2epp)
   2-Demethylmenaquinol 8 [cytosol] + proton [periplasm] + Trimethylamine N-oxide [periplasm] <-> 2-Demethylmenaquinone 8 [cytosol] + Water [periplasm] + trimethylamine [periplasm]

28. Hydrogenase (Demethylmenaquinone-8: 2 protons) (HYD3), EC 1.12.99.6
   2-Demethylmenaquinone 8 + Hydrogen -> 2-Demethylmenaquinol 8  (cytosol)
   Genes: (ECPA25_RS20360 or ECPA25_RS08090) and (ECPA25_RS08105 or ECPA25_RS20355)

29. Dimethyl sulfoxide reductase (Demethylmenaquinol 8) (DMSOR2), EC 1.8.5.3
   2-Demethylmenaquinol 8 + Dimethyl sulfoxide -> 2-Demethylmenaquinone 8 + Dimethyl sulfide + Water  (cytosol)
   Genes: (ECPA25_RS21135 or ECPA25_RS10400) and (ECPA25_RS21125 or ECPA25_RS10410) and (ECPA25_RS10405 or ECPA25_RS21130)

30. NADH dehydrogenase (demethylmenaquinone-8 & 0 protons) (NADH9), EC 1.6.5.3
   2-Demethylmenaquinone 8 + proton + Nicotinamide adenine dinucleotide - reduced -> 2-Demethylmenaquinol 8 + Nicotinamide adenine dinucleotide  (cytosol)
   Genes: ECPA25_RS19180

31. Dimethyl sulfoxide reductase (2-demethylmenaquinone), periplasmatic (DMSORdmqpp)
   2-Demethylmenaquinol 8 [cytosol] + Dimethyl sulfoxide [periplasm] -> 2-Demethylmenaquinone 8 [cytosol] + Dimethyl sulfide [periplasm] + Water [periplasm]

32. Trimethylamine N-oxide reductase (demethylmenaquinol 8) (TMAOR2), EC 1.6.6.9
   2-Demethylmenaquinol 8 + proton + Trimethylamine N-oxide -> 2-Demethylmenaquinone 8 + Water + trimethylamine  (cytosol)
   Genes: (ECPA25_RS10405 or ECPA25_RS21130) and (ECPA25_RS10410 or ECPA25_RS21125) and (ECPA25_RS10400 or ECPA25_RS21135)

33. NADH dehydrogenase (ubiquinone-8 ) (NADH5), EC 1.6.5.3
   proton + Nicotinamide adenine dinucleotide - reduced + Ubiquinone-8 -> Nicotinamide adenine dinucleotide + Ubiquinol-8  (cytosol)
   Genes: ECPA25_RS19180

34. NADH dehydrogenase (ubiquinone-8 & 3.5 protons), periplasmatic (NADH6pp)
   4.5 proton [cytosol] + Nicotinamide adenine dinucleotide - reduced [cytosol] + Ubiquinone-8 [cytosol] -> 3.5 proton [periplasm] + Nicotinamide adenine dinucleotide [cytosol] + Ubiquinol-8 [cytosol]

35. Nitrate reductase (Ubiquinol-8), periplasmatic (NO3R1pp)
   2 proton [cytosol] + Nitrate [cytosol] + Ubiquinol-8 [cytosol] -> Water [cytosol] + 2 proton [periplasm] + Nitrite [cytosol] + Ubiquinone-8 [cytosol]

36. Respiratory nitrate reductase, periplasmic (Ubiquinol), periplasmatic (NO3rPuqpp)
   Nitrate [periplasm] + Ubiquinol-8 [cytosol] -> Water [periplasm] + Nitrite [periplasm] + Ubiquinone-8 [cytosol]